Shewanella_halifaxensis_HAW-EB4_SEED_model (yw595/SEED): Reactions with no subsystem (part 4 of 4)
Organism: Shewanella halifaxensis
640 reactions and 336 genes.

476. NADH dehydrogenase (ubiquinone-8 ), EC 1.6.5.2, 1.6.5.3, 1.6.5.9
   NADH + H+ + Ubiquinone-8 -> NAD + Ubiquinol-8  (cytosol)
   Genes: (peg.1184) or (peg.3467) or (peg.4002)

477. anteisoheptadecanoyl-lipoteichoic acid synthesis (n=24), linked, unsubstituted, EC 2.7.8.12
   24 CDPglycerol + Diglucosyl-1,2 dianteisoheptadecanoylglycerol <-> 24 CMP + Anteisoheptadecanoyllipoteichoic acid (n=24), linked, unsubstituted  (cytosol)
   Genes: peg.1494

478. anteisoheptadecanoyl-lipoteichoic acid synthesis (n=24), linked, N-acetylglucosamine substituted, EC 2.7.8.-
   24 UDP-N-acetylglucosamine + Anteisoheptadecanoyllipoteichoic acid (n=24), linked, unsubstituted <-> 24 UDP + Anteisoheptadecanoyllipoteichoic acid (n=24), linked, N-acetyl-D-glucosamine  (cytosol)
   Genes: peg.1488 and peg.1489

479. Dipeptide transport via ABC system (gly-glu)
   H2O [cytosol] + ATP [cytosol] + gly-glu-L [extracellular] -> ADP [cytosol] + Phosphate [cytosol] + H+ [cytosol] + gly-glu-L [cytosol]
   Genes: (peg.2735 and peg.2736) or (peg.3688 and peg.3689)

480. Spermidine-ABC transport, EC 3.6.3.31
   H2O [cytosol] + ATP [cytosol] + Spermidine [extracellular] -> ADP [cytosol] + Phosphate [cytosol] + H+ [cytosol] + Spermidine [cytosol]
   Genes: peg.994 and peg.995 and peg.996 and peg.997

481. formate transport in via proton symport
   Formate [extracellular] + H+ [extracellular] <-> Formate [cytosol] + H+ [cytosol]
   Genes: peg.2570

482. formate dehydrogenase (quinone-8: 2 protons), EC 1.2.2.1
   Formate [cytosol] + 3 H+ [cytosol] + Ubiquinone-8 [cytosol] -> CO2 [cytosol] + 2 H+ [extracellular] + Ubiquinol-8 [cytosol]
   Genes: peg.492 and peg.493 and peg.494

483. isohexadecanoyl-lipoteichoic acid synthesis (n=24), linked, unsubstituted, EC 2.7.8.12
   24 CDPglycerol + Diglucosyl-1,2 diisohexadecanoylglycerol <-> 24 CMP + Isohexadecanoyllipoteichoic acid (n=24), linked, unsubstituted  (cytosol)
   Genes: peg.1494

484. isohexadecanoyl-lipoteichoic acid synthesis (n=24), linked, N-acetylglucosamine substituted, EC 2.7.8.-
   24 UDP-N-acetylglucosamine + Isohexadecanoyllipoteichoic acid (n=24), linked, unsubstituted <-> 24 UDP + Isohexadecanoyllipoteichoic acid (n=24), linked, N-acetyl-D-glucosamine  (cytosol)
   Genes: peg.1488 and peg.1489

485. molybdate transport via ABC system, EC 3.6.3.29, 3.A.1.8.-
   H2O [cytosol] + ATP [cytosol] + Molybdate [extracellular] -> ADP [cytosol] + Phosphate [cytosol] + H+ [cytosol] + Molybdate [cytosol]
   Genes: peg.127 and peg.128 and peg.129

486. (S)-3-Hydroxyhexadecanoyl-CoA:NAD+ oxidoreductase, EC 1.1.1.35
   NAD + (S)-3-Hydroxyhexadecanoyl-CoA <-> NADH + H+ + 3-Oxopalmitoyl-CoA  (cytosol)
   Genes: (peg.16 and peg.2848) or (peg.2647 and peg.2848)

487. isoheptadecanoyl-lipoteichoic acid synthesis (n=24), linked, unsubstituted, EC 2.7.8.12
   24 CDPglycerol + Diglucosyl-1,2 diisoheptadecanoylglycerol <-> 24 CMP + Isoheptadecanoyllipoteichoic acid (n=24), linked, unsubstituted  (cytosol)
   Genes: peg.1494

488. isoheptadecanoyl-lipoteichoic acid synthesis (n=24), linked, N-acetylglucosamine substituted, EC 2.7.8.-
   24 UDP-N-acetylglucosamine + Isoheptadecanoyllipoteichoic acid (n=24), linked, unsubstituted <-> 24 UDP + Isoheptadecanoyllipoteichoic acid (n=24), linked, N-acetyl-D-glucosamine  (cytosol)
   Genes: peg.1488 and peg.1489

489. Zinc-ABC transport, EC 3.A.1.15.-, 7.2.2.s
   H2O [cytosol] + ATP [cytosol] + Zn2+ [extracellular] -> ADP [cytosol] + Phosphate [cytosol] + Zn2+ [cytosol] + H+ [cytosol]
   Genes: (peg.3322) or (peg.3763 and peg.3764)

490. Uridine ion-coupled transport
   H+ [extracellular] + Uridine [extracellular] <-> H+ [cytosol] + Uridine [cytosol]
   Genes: (peg.2830 and peg.3109) or (peg.2830 and peg.3459) or (peg.2830 and peg.415) or (peg.2830 and peg.724)

491. glutathione:NADP+ oxidoreductase, EC 1.8.1.7
   NADP + 2 GSH <-> NADPH + H+ + Oxidized glutathione  (cytosol)
   Genes: peg.190

492. potassium transport out via proton antiport, EC 2.A.37.-.-
   H+ [extracellular] + K+ [cytosol] <-> H+ [cytosol] + K+ [extracellular]
   Genes: (peg.19) or (peg.23 and peg.24)

493. phosphate ABC transporter permease protein
   PPi [cytosol] + H+ [cytosol] -> PPi [extracellular] + H+ [extracellular]
   Genes: (peg.2804) or (peg.4242)

494. (R)-Glycerate:NADP+ oxidoreductase, EC 1.1.1.60
   NADP + Glycerate <-> NADPH + H+ + Tartronate semialdehyde  (cytosol)
   Genes: peg.1771

495. (S)-Hydroxyoctanoyl-CoA:NAD+ oxidoreductase, EC 1.1.1.35
   NAD + (S)-Hydroxyoctanoyl-CoA <-> NADH + H+ + 3-Oxooctanoyl-CoA  (cytosol)
   Genes: (peg.16 and peg.2848) or (peg.2647 and peg.2848)

496. 4-Nitrophenyl phosphate phosphohydrolase, EC 3.1.3.1
   H2O + 4-Nitrophenyl phosphate -> Phosphate + H+ + PNP  (cytosol)
   Genes: (peg.1032) or (peg.698)

497. FACOAL150(anteiso), EC 6.2.1.3
   ATP + CoA + H+ + fa4 -> PPi + AMP + fa4coa  (cytosol)
   Genes: (peg.1821) or (peg.2079 and peg.2081) or (peg.2794) or (peg.3365) or (peg.386) or (peg.63)

498. (S)-3-hydroxyacyl-CoA:NAD+ oxidoreductase, EC 1.1.1.35
   NAD + (3S)-3-Hydroxyadipyl-CoA <-> NADH + H+ + 3-Oxoadipyl-CoA  (cytosol)
   Genes: (peg.16 and peg.2848) or (peg.2647 and peg.2848)

499. (S)-3-Hydroxydodecanoyl-CoA:NAD+ oxidoreductase, EC 1.1.1.35
   NAD + (S)-3-Hydroxydodecanoyl-CoA <-> NADH + H+ + 3-Oxododecanoyl-CoA  (cytosol)
   Genes: (peg.16 and peg.2848) or (peg.2647 and peg.2848)

500. Dipeptide transport via ABC system (cgly), EC 3.6.3.23, 3.A.1.5.-
   H2O [cytosol] + ATP [cytosol] + Cys-Gly [extracellular] -> ADP [cytosol] + Phosphate [cytosol] + H+ [cytosol] + Cys-Gly [cytosol]
   Genes: (peg.2735 and peg.2736) or (peg.3688 and peg.3689)

501. FACOAL150(ISO), EC 6.2.1.3
   ATP + CoA + H+ + fa3 -> PPi + AMP + fa3coa  (cytosol)
   Genes: (peg.1821) or (peg.2079 and peg.2081) or (peg.2794) or (peg.3365) or (peg.386) or (peg.63)

502. Thymidine ion-coupled transport
   H+ [extracellular] + Thymidine [extracellular] <-> H+ [cytosol] + Thymidine [cytosol]
   Genes: (peg.2830 and peg.3109) or (peg.2830 and peg.3459) or (peg.2830 and peg.415) or (peg.2830 and peg.724)

503. trans,trans-Farnesyl-diphosphate:isopentenyl-diphosphate, EC 2.5.1.29
   Isopentenyldiphosphate + Farnesyldiphosphate -> PPi + Geranylgeranyl diphosphate  (cytosol)
   Genes: (peg.3051) or (peg.903)

504. GGTT, EC 2.5.1.81
   Isopentenyldiphosphate + Geranylgeranyl diphosphate -> PPi + pendp  (cytosol)
   Genes: (peg.3051) or (peg.903)

505. PPTT, EC 2.5.1.33
   Isopentenyldiphosphate + pendp -> PPi + all-trans-Hexaprenyl diphosphate  (cytosol)
   Genes: (peg.3051) or (peg.903)

506. trans-hexaprenyltranstransferase, EC 2.5.1.30
   Isopentenyldiphosphate + all-trans-Hexaprenyl diphosphate -> PPi + all-trans-Heptaprenyl diphosphate  (cytosol)
   Genes: (peg.3051) or (peg.903)

507. rxn12008, EC 2.5.1.-
   Isopentenyldiphosphate + all-trans-Heptaprenyl diphosphate -> PPi + Farnesylfarnesylgeraniol  (cytosol)
   Genes: (peg.3051) or (peg.903)

508. 1,4-dihydroxy-2-naphthoate octaprenyltransferase, EC 2.5.1.74
   H+ + 1-4-Dihydroxy-2-naphthoate + Farnesylfarnesylgeraniol -> CO2 + PPi + 2-Demethylmenaquinol 8  (cytosol)
   Genes: peg.2871

509. Potassium uptake, EC 1.A.1.-.-
   K+ [extracellular] <-> K+ [cytosol]
   Genes: (peg.2381) or (peg.3444) or (peg.3610) or (peg.531)

510. adenylate kinase (Inorganic triphosphate), EC 2.7.4.3
   AMP + H+ + Triphosphate <-> ADP + PPi  (cytosol)
   Genes: peg.1588

511. Carbonic acid hydro-lyase, EC 4.2.1.1
   H+ + H2CO3 <-> H2O + CO2  (cytosol)
   Genes: peg.2296

512. 5'-nucleotidase (dUMP), EC 3.1.3.5
   H2O + dUMP -> Phosphate + H+ + Deoxyuridine  (cytosol)
   Genes: (peg.1220) or (peg.1353) or (peg.2209) or (peg.2372) or (peg.2415) or (peg.3338)

513. deoxyuridine transport in via proton symport
   H+ [extracellular] + Deoxyuridine [extracellular] <-> H+ [cytosol] + Deoxyuridine [cytosol]
   Genes: (peg.2830 and peg.3109) or (peg.2830 and peg.3459) or (peg.2830 and peg.415) or (peg.2830 and peg.724)

514. Dipeptide transport via ABC system (ala-glu), EC 3.A.1.5.-
   H2O [cytosol] + ATP [cytosol] + ala-L-glu-L [extracellular] -> ADP [cytosol] + Phosphate [cytosol] + H+ [cytosol] + ala-L-glu-L [cytosol]
   Genes: (peg.2735 and peg.2736) or (peg.3688 and peg.3689)

515. Dipeptide transport via ABC system (gly-gln), EC 3.6.3.23, 3.A.1.5.-
   H2O [cytosol] + ATP [cytosol] + Gly-Gln [extracellular] -> ADP [cytosol] + Phosphate [cytosol] + H+ [cytosol] + Gly-Gln [cytosol]
   Genes: (peg.2735 and peg.2736) or (peg.3688 and peg.3689)

516. Branched chain amino acid:H+ symporter (Isoleucine)
   H+ [extracellular] + L-Isoleucine [extracellular] <-> H+ [cytosol] + L-Isoleucine [cytosol]
   Genes: peg.858

517. anteisopentadecanoyl-lipoteichoic acid synthesis (n=24), linked, unsubstituted, EC 2.7.8.12
   24 CDPglycerol + Diglucosyl-1,2 dianteisopentadecanoylglycerol <-> 24 CMP + Anteisopentadecanoyllipoteichoic acid (n=24), linked, unsubstituted  (cytosol)
   Genes: peg.1494

518. anteisopentadecanoyl-lipoteichoic acid synthesis (n=24), linked, N-acetylglucosamine substituted, EC 2.7.8.-
   24 UDP-N-acetylglucosamine + Anteisopentadecanoyllipoteichoic acid (n=24), linked, unsubstituted <-> 24 UDP + Anteisopentadecanoyllipoteichoic acid (n=24), linked, N-acetyl-D-glucosamine  (cytosol)
   Genes: peg.1488 and peg.1489

519. Dipeptide transport via ABC system (gly-asn), EC 3.A.1.5.-
   H2O [cytosol] + ATP [cytosol] + gly-asn-L [extracellular] -> ADP [cytosol] + Phosphate [cytosol] + H+ [cytosol] + gly-asn-L [cytosol]
   Genes: (peg.2735 and peg.2736) or (peg.3688 and peg.3689)

520. (S)-Hydroxydecanoyl-CoA:NAD+ oxidoreductase, EC 1.1.1.35
   NAD + (S)-Hydroxydecanoyl-CoA <-> NADH + H+ + 3-Oxodecanoyl-CoA  (cytosol)
   Genes: (peg.16 and peg.2848) or (peg.2647 and peg.2848)

521. FACOAL170(anteiso), EC 6.2.1.3
   ATP + CoA + H+ + fa12 -> PPi + AMP + fa12coa  (cytosol)
   Genes: (peg.1821) or (peg.2079 and peg.2081) or (peg.2794) or (peg.3365) or (peg.386) or (peg.63)

522. cadmium transport out via ABC system, EC 3.6.3.3, 3.6.3.46, 3.A.3.-.-
   H2O [cytosol] + ATP [cytosol] + Cd2+ [cytosol] -> ADP [cytosol] + Phosphate [cytosol] + H+ [cytosol] + Cd2+ [extracellular]
   Genes: peg.2840

523. myristoyl-lipoteichoic acid synthesis (n=24), linked, unsubstituted, EC 2.7.8.12
   24 CDPglycerol + Diglucosyl-1,2 dimyristoylglycerol <-> 24 CMP + Myristoyllipoteichoic acid (n=24), linked, unsubstituted  (cytosol)
   Genes: peg.1494

524. myristoyl-lipoteichoic acid synthesis (n=24), linked, N-acetylglucosamine substituted, EC 2.7.8.-
   24 UDP-N-acetylglucosamine + Myristoyllipoteichoic acid (n=24), linked, unsubstituted <-> 24 UDP + Myristoyllipoteichoic acid (n=24), linked, N-acetyl-D-glucosamine  (cytosol)
   Genes: peg.1488 and peg.1489

525. Phosphoenolpyruvate:UDP-N-acetyl-D-glucosamine, EC 2.5.1.7
   UDP-N-acetylglucosamine + Phosphoenolpyruvate <-> Phosphate + H+ + UDP-N-acetylglucosamine enolpyruvate  (cytosol)
   Genes: peg.3656

526. UDP-N-acetylmuramate:NADP+ oxidoreductase, EC 1.1.1.158, 1.3.1.98
   NADPH + H+ + UDP-N-acetylglucosamine enolpyruvate -> NADP + UDP-MurNAc  (cytosol)
   Genes: peg.4115

527. cytosine transport in via proton symport
   H+ [extracellular] + Cytosine [extracellular] <-> H+ [cytosol] + Cytosine [cytosol]
   Genes: peg.2144

528. dihydoorotic acid dehydrogenase (quinone8), EC 1.3.3.1, 1.3.5.2
   S-Dihydroorotate + Ubiquinone-8 -> Orotate + Ubiquinol-8  (cytosol)
   Genes: peg.2339

529. succinate dehyrdogenase
   FADH2 + Ubiquinone-8 -> FAD + Ubiquinol-8  (cytosol)
   Genes: (peg.2471 and peg.2472 and peg.2473 and peg.2474) or (peg.3860 and peg.3861)

530. (S)-Hydroxyhexanoyl-CoA hydro-lyase, EC 4.2.1.17
   (S)-Hydroxyhexanoyl-CoA <-> H2O + (2E)-Hexenoyl-CoA  (cytosol)
   Genes: (peg.16) or (peg.2112) or (peg.2125) or (peg.2647) or (peg.3626) or (peg.3758)

531. NADPH:NAD+ oxidoreductase (B-specific), EC 1.6.1.2
   NAD + NADPH <-> NADH + NADP  (cytosol)
   Genes: peg.3511 and peg.3512 and peg.3513

532. Propanoate:CoA ligase (ADP-forming), EC 6.2.1.13
   ATP + CoA + Propionate <-> ADP + Phosphate + Propionyl-CoA  (cytosol)
   Genes: peg.1687 and peg.2873

533. Dipeptide transport via ABC system (gly-asp), EC 3.6.3.23
   H2O [cytosol] + ATP [cytosol] + gly-asp-L [extracellular] -> ADP [cytosol] + Phosphate [cytosol] + H+ [cytosol] + gly-asp-L [cytosol]
   Genes: (peg.2735 and peg.2736) or (peg.3688 and peg.3689)

534. Mercury (Hg+2) ABC transporter
   H2O [cytosol] + ATP [cytosol] + Hg2+ [cytosol] -> ADP [cytosol] + Phosphate [cytosol] + H+ [cytosol] + Hg2+ [extracellular]
   Genes: peg.2840

535. ATP:GTP 3'-pyrophosphotransferase, EC 2.7.6.5
   ATP + GTP <-> AMP + Guanosine 5'-triphosphate,3'-diphosphate  (cytosol)
   Genes: (peg.1212) or (peg.389)

536. Guanosine 3'-diphosphate 5'-triphosphate 5'-phosphohydrolase, EC 3.6.1.11
   H2O + Guanosine 5'-triphosphate,3'-diphosphate -> Phosphate + H+ + Guanosine 3',5'-bis(diphosphate)  (cytosol)
   Genes: peg.3855

537. Guanosine-3',5'-bis(diphosphate) 3'-pyrophosphohydrolase, EC 3.1.7.2
   H2O + Guanosine 3',5'-bis(diphosphate) -> PPi + GDP  (cytosol)
   Genes: peg.389

538. L-lactate reversible transport via proton symport
   H+ [extracellular] + L-Lactate [extracellular] <-> H+ [cytosol] + L-Lactate [cytosol]
   Genes: peg.3055

539. LacR, EC 5.1.2.1
   L-Lactate <-> D-Lactate  (cytosol)
   Genes: GAPFILLING

540. NADPH:protein-disulfide oxidoreductase, EC 1.8.1.8
   NADP + Protein dithiol <-> NADPH + H+ + Protein disulfide  (cytosol)
   Genes: peg.669

541. Undecaprenyl-diphospho-N-acetylmuramoyl-(N-acetylglucosamine)-, EC 6.3.1.2
   ATP + NH3 + Undecaprenyl-diphospho-N-acetylmuramoyl-(N-acetylglucosamine)-L-alanyl-D-glutamyl-L-lysyl-D-alanyl-D-alanine -> ADP + Phosphate + H+ + Undecaprenyl-diphospho-N-acetylmuramoyl-(N-acetylglucosamine)-L-alanyl-D-glutaminyl-L-lysyl-D-alanyl-D-alanine  (cytosol)
   Genes: peg.353

542. Dipeptide transport via ABC system (ala-gly), EC 3.6.3.23, 3.A.1.5.-
   H2O [cytosol] + ATP [cytosol] + L-alanylglycine [extracellular] -> ADP [cytosol] + Phosphate [cytosol] + H+ [cytosol] + L-alanylglycine [cytosol]
   Genes: (peg.2735 and peg.2736) or (peg.3688 and peg.3689)

543. (S)-Hydroxydecanoyl-CoA hydro-lyase, EC 4.2.1.17
   (S)-Hydroxydecanoyl-CoA <-> H2O + (2E)-Decenoyl-CoA  (cytosol)
   Genes: (peg.16) or (peg.2112) or (peg.2125) or (peg.2647) or (peg.3626) or (peg.3758)

544. O-Phospho-4-hydroxy-L-threonine phospho-lyase (adding water), EC 4.2.3.1
   H2O + 4-(Phosphonooxy)-threonine -> Phosphate + H+ + 4-Hydroxy-L-threonine  (cytosol)
   Genes: peg.1109

545. Carnitine/butyrobetaine antiporter
   Carnitine [extracellular] + gamma-butyrobetaine [cytosol] <-> Carnitine [cytosol] + gamma-butyrobetaine [extracellular]
   Genes: peg.220

546. deoxyinosine transport in via proton symport
   H+ [extracellular] + Deoxyinosine [extracellular] <-> H+ [cytosol] + Deoxyinosine [cytosol]
   Genes: (peg.2830 and peg.3109) or (peg.2830 and peg.3459) or (peg.2830 and peg.415) or (peg.2830 and peg.724)

547. Cob(1)alamin transport via ABC system, EC 3.6.3.33
   H2O [cytosol] + ATP [cytosol] + Cbl [extracellular] -> ADP [cytosol] + Phosphate [cytosol] + H+ [cytosol] + Cbl [cytosol]
   Genes: (peg.1176 and peg.3422) or (peg.1176 and peg.3430) or (peg.1176 and peg.3587 and peg.3588 and peg.3589) or (peg.3257 and peg.3422) or (peg.3257 and peg.3430) or (peg.3257 and peg.3587 and peg.3588 and peg.3589)

548. stearoyl-lipoteichoic acid synthesis (n=24), linked, unsubstituted, EC 2.7.8.12
   24 CDPglycerol + Diglucosyl-1,2 distearoylglycerol <-> 24 CMP + Stearoyllipoteichoic acid (n=24), linked, unsubstituted  (cytosol)
   Genes: peg.1494

549. stearoyl-lipoteichoic acid synthesis (n=24), linked, N-acetylglucosamine substituted, EC 2.7.8.-
   24 UDP-N-acetylglucosamine + Stearoyllipoteichoic acid (n=24), linked, unsubstituted <-> 24 UDP + Stearoyllipoteichoic acid (n=24), linked, N-acetyl-D-glucosamine  (cytosol)
   Genes: peg.1488 and peg.1489

550. cytochrome oxidase bo3 (ubiquinol-8: 2.5 protons)
   0.5 O2 [cytosol] + 2.5 H+ [cytosol] + Ubiquinol-8 [cytosol] -> H2O [cytosol] + 2.5 H+ [extracellular] + Ubiquinone-8 [cytosol]
   Genes: (peg.1157) or (peg.1372 and peg.1373) or (peg.2474) or (peg.3553 and peg.3554) or (peg.3594 and peg.3595)

551. L-tryptophan transport in via proton symport, EC 2.A.3.1.-
   L-Tryptophan [extracellular] + H+ [extracellular] <-> L-Tryptophan [cytosol] + H+ [cytosol]
   Genes: peg.272

552. nitrate transport in via proton symport
   H+ [extracellular] + Nitrate [extracellular] <-> H+ [cytosol] + Nitrate [cytosol]
   Genes: (peg.173) or (peg.176) or (peg.185) or (peg.3409)

553. Dipeptide transport via ABC system (gly-met), EC 3.6.3.23, 3.A.1.5.-
   H2O [cytosol] + ATP [cytosol] + Gly-Met [extracellular] -> ADP [cytosol] + Phosphate [cytosol] + H+ [cytosol] + Gly-Met [cytosol]
   Genes: (peg.2735 and peg.2736) or (peg.3688 and peg.3689)

554. Uracil ion-coupled transport, EC 2.A.40.-.-
   H+ [extracellular] + Uracil [extracellular] <-> H+ [cytosol] + Uracil [cytosol]
   Genes: peg.2317

555. isotetradecanoyl-lipoteichoic acid synthesis (n=24), linked, unsubstituted, EC 2.7.8.12
   24 CDPglycerol + Diglucosyl-1,2 diisotetradecanoylglycerol <-> 24 CMP + Isotetradecanoyllipoteichoic acid (n=24), linked, unsubstituted  (cytosol)
   Genes: peg.1494

556. isotetradecanoyl-lipoteichoic acid synthesis (n=24), linked, N-acetylglucosamine substituted, EC 2.7.8.-
   24 UDP-N-acetylglucosamine + Isotetradecanoyllipoteichoic acid (n=24), linked, unsubstituted <-> 24 UDP + Isotetradecanoyllipoteichoic acid (n=24), linked, N-acetyl-D-glucosamine  (cytosol)
   Genes: peg.1488 and peg.1489

557. Nitrous-oxide:(acceptor) oxidoreductase (NO-forming), EC 1.7.99.7
   H+ + Quinol + 2 NO <-> H2O + Chinone + Nitrous oxide  (cytosol)
   Genes: peg.3521

558. UDP-N-acetyl-D-glucosamine 4-epimerase, EC 5.1.3.7
   UDP-N-acetylglucosamine <-> UDP-N-acetyl-D-galactosamine  (cytosol)
   Genes: peg.1519

559. (S)-Hydroxyhexanoyl-CoA:NAD+ oxidoreductase, EC 1.1.1.35
   NAD + (S)-Hydroxyhexanoyl-CoA <-> NADH + H+ + 3-Oxohexanoyl-CoA  (cytosol)
   Genes: (peg.16 and peg.2848) or (peg.2647 and peg.2848)

560. DADNt2
   H+ [extracellular] + Deoxyadenosine [extracellular] <-> H+ [cytosol] + Deoxyadenosine [cytosol]
   Genes: (peg.2830 and peg.3109) or (peg.2830 and peg.3459) or (peg.2830 and peg.415) or (peg.2830 and peg.724)

561. rxn03838, EC 3.2.1.22
   H2O + Manninotriose <-> Galactose + Melibiose  (cytosol)
   Genes: peg.2409

562. Raffinose galactohydrolase, EC 3.2.1.22
   H2O + Melitose <-> Sucrose + Galactose  (cytosol)
   Genes: peg.2409

563. a-galactosidase (stachyose), EC 3.2.1.22
   H2O + Stachyose <-> Galactose + Melitose  (cytosol)
   Genes: peg.2409

564. CDP-glycerol:poly(glycerophosphate) glycerophosphotransferase, EC 2.7.8.12
   45 CDPglycerol + N-Acetyl-beta-D-mannosaminyl-1,4-N-acetyl-D- glucosaminyldiphosphoundecaprenol <-> 45 CMP + Prenol-45n teichoic acid  (cytosol)
   Genes: peg.1494 and peg.4172

565. Dipeptide transport via ABC system (ala-his), EC 3.6.3.23, 3.A.1.5.-
   H2O [cytosol] + ATP [cytosol] + Ala-His [extracellular] -> ADP [cytosol] + Phosphate [cytosol] + H+ [cytosol] + Ala-His [cytosol]
   Genes: (peg.2735 and peg.2736) or (peg.3688 and peg.3689)

566. (S)-3-Hydroxyhexadecanoyl-CoA hydro-lyase, EC 4.2.1.17
   (S)-3-Hydroxyhexadecanoyl-CoA <-> H2O + (2E)-Hexadecenoyl-CoA  (cytosol)
   Genes: (peg.16) or (peg.2112) or (peg.2125) or (peg.2647) or (peg.3626) or (peg.3758)

567. Gly-Leu ABC transporters, EC 3.A.1.5.-
   H2O [cytosol] + ATP [cytosol] + Gly-Leu [extracellular] -> ADP [cytosol] + Phosphate [cytosol] + Gly-Leu [cytosol]
   Genes: (peg.2735 and peg.2736) or (peg.3688 and peg.3689)

568. Butanoyl-CoA:oxygen 2-oxidoreductase, EC 1.3.3.6
   FAD + Butyryl-CoA <-> Crotonyl-CoA + FADH2  (cytosol)
   Genes: peg.2875

569. Lead (Pb+2) ABC transporter
   H2O [cytosol] + ATP [cytosol] + Pb [cytosol] -> ADP [cytosol] + Phosphate [cytosol] + H+ [cytosol] + Pb [extracellular]
   Genes: peg.2840

570. cobalt transport in/out via permease (no H+)
   Co2+ [extracellular] -> Co2+ [cytosol]
   Genes: (peg.2038) or (peg.2520)

571. Dipeptide transport via ABC system (ala-asp), EC 3.6.3.23, 3.A.1.5.-
   H2O [cytosol] + ATP [cytosol] + ala-L-asp-L [extracellular] -> ADP [cytosol] + Phosphate [cytosol] + H+ [cytosol] + ala-L-asp-L [cytosol]
   Genes: (peg.2735 and peg.2736) or (peg.3688 and peg.3689)

572. FACOAL160(ISO), EC 6.2.1.3
   ATP + CoA + H+ + fa6 -> PPi + AMP + fa6coa  (cytosol)
   Genes: (peg.1821) or (peg.2079 and peg.2081) or (peg.2794) or (peg.3365) or (peg.386) or (peg.63)

573. 2-Amino-4-hydroxy-6-(erythro-1,2,3-trihydroxypropyl), EC 3.1.3.1
   3 H2O + 7,8-Dihydroneopterin 3'-triphosphate -> 3 Phosphate + 3 H+ + Dihydroneopterin  (cytosol)
   Genes: (peg.1032) or (peg.698)

574. L-Proline-ABC transport, EC 3.6.3.22
   H2O [cytosol] + ATP [cytosol] + L-Proline [extracellular] -> ADP [cytosol] + Phosphate [cytosol] + H+ [cytosol] + L-Proline [cytosol]
   Genes: peg.4006 and peg.4007 and peg.4008

575. Gly-Phe ABC transporters, EC 3.A.1.5.-
   H2O [cytosol] + ATP [cytosol] + Gly-Phe [extracellular] -> ADP [cytosol] + Phosphate [cytosol] + Gly-Phe [cytosol]
   Genes: (peg.2735 and peg.2736) or (peg.3688 and peg.3689)

576. 2',3'-Cyclic AMP 3'-nucleotidohydrolase, EC 3.1.4.16
   H2O + 2',3'-Cyclic AMP -> 3'-AMP  (cytosol)
   Genes: peg.3729

577. palmitoyl-lipoteichoic acid synthesis (n=24), linked, unsubstituted, EC 2.7.8.12
   24 CDPglycerol + Diglucosyl-1,2 dipalmitoylglycerol <-> 24 CMP + Palmitoyllipoteichoic acid (n=24), linked, unsubstituted  (cytosol)
   Genes: peg.1494

578. palmitoyl-lipoteichoic acid synthesis (n=24), linked, N-acetylglucosamine substituted, EC 2.7.8.-
   24 UDP-N-acetylglucosamine + Palmitoyllipoteichoic acid (n=24), linked, unsubstituted <-> 24 UDP + Palmitoyllipoteichoic acid (n=24), linked, N-acetyl-D-glucosamine  (cytosol)
   Genes: peg.1488 and peg.1489

579. P1,P4-Bis(5'-nucleosyl)-tetraphosphate nucleotidebisphosphohydrolase, EC 3.6.1.41
   H2O + AppppA -> 2 ADP  (cytosol)
   Genes: peg.912

580. (S)-3-Hydroxydodecanoyl-CoA hydro-lyase, EC 4.2.1.17
   (S)-3-Hydroxydodecanoyl-CoA <-> H2O + (2E)-Dodecenoyl-CoA  (cytosol)
   Genes: (peg.16) or (peg.2112) or (peg.2125) or (peg.2647) or (peg.3626) or (peg.3758)

581. Putrescine-ABC transport, EC 3.6.3.31
   H2O [cytosol] + ATP [cytosol] + Putrescine [extracellular] -> ADP [cytosol] + Phosphate [cytosol] + H+ [cytosol] + Putrescine [cytosol]
   Genes: peg.994 and peg.995 and peg.996 and peg.997

582. Cobalamin uptake in via ABC transport, EC 3.6.3.33
   H2O [cytosol] + ATP [cytosol] + Vitamin B12r [extracellular] -> ADP [cytosol] + Phosphate [cytosol] + H+ [cytosol] + Vitamin B12r [cytosol]
   Genes: (peg.3422) or (peg.3430) or (peg.3587 and peg.3588 and peg.3589)

583. (S)-Hydroxyoctanoyl-CoA hydro-lyase, EC 4.2.1.17
   (S)-Hydroxyoctanoyl-CoA <-> H2O + (2E)-Octenoyl-CoA  (cytosol)
   Genes: (peg.16) or (peg.2112) or (peg.2125) or (peg.2647) or (peg.3626) or (peg.3758)

584. (S)-Dihydroorotate:oxygen oxidoreductase, EC 1.3.3.1
   O2 + S-Dihydroorotate -> H2O2 + Orotate  (cytosol)
   Genes: peg.2339

585. (S)-3-Hydroxytetradecanoyl-CoA:NAD+ oxidoreductase, EC 1.1.1.35
   NAD + (S)-3-Hydroxytetradecanoyl-CoA <-> NADH + H+ + 3-Oxotetradecanoyl-CoA  (cytosol)
   Genes: (peg.16 and peg.2848) or (peg.2647 and peg.2848)

586. Dipeptide transport via ABC system (ala-thr), EC 3.A.1.5.-
   H2O [cytosol] + ATP [cytosol] + ala-L-Thr-L [extracellular] -> ADP [cytosol] + Phosphate [cytosol] + H+ [cytosol] + ala-L-Thr-L [cytosol]
   Genes: (peg.2735 and peg.2736) or (peg.3688 and peg.3689)

587. Dipeptide transport via ABC system (gly-pro-L), EC 3.A.1.5.-
   H2O [cytosol] + ATP [cytosol] + gly-pro-L [extracellular] -> ADP [cytosol] + Phosphate [cytosol] + H+ [cytosol] + gly-pro-L [cytosol]
   Genes: (peg.2735 and peg.2736) or (peg.3688 and peg.3689)

588. aminopeptidase
   H2O + gly-pro-L -> Glycine + H+ + L-Proline  (cytosol)
   Genes: (peg.1834) or (peg.2346) or (peg.2820) or (peg.2955) or (peg.3146) or (peg.3867) or (peg.755) or (peg.876) or (peg.961)

589. Nicotinate D-ribonucleotide phosphohydrolase, EC 3.1.3.5
   H2O + Nicotinate ribonucleotide -> Phosphate + H+ + Nicotinate D-ribonucleoside  (cytosol)
   Genes: (peg.1353) or (peg.2209) or (peg.2372) or (peg.3338)

590. Nicotinate D-ribonucleoside:orthophosphate ribosyltransferase, EC 2.4.2.1
   Phosphate + Nicotinate D-ribonucleoside <-> Niacin + Ribose 1-phosphate  (cytosol)
   Genes: (peg.3104) or (peg.3833) or (peg.725)

591. Nicotinate D-ribonucleotide:pyrophosphate phosphoribosyltransferase, EC 2.4.2.11
   PPi + Nicotinate ribonucleotide <-> H+ + PRPP + Niacin  (cytosol)
   Genes: GAPFILLING

592. N-Ribosylnicotinamide:orthophosphate ribosyltransferase, EC 2.4.2.1
   Phosphate + N-Ribosylnicotinamide <-> Nicotinamide + Ribose 1-phosphate  (cytosol)
   Genes: (peg.3104) or (peg.3833) or (peg.725)

593. hydrogenase (ubiquinone-8: 2 protons), EC 1.18.99.1
   2 H+ [cytosol] + H2 [cytosol] + Ubiquinone-8 [cytosol] -> 2 H+ [extracellular] + Ubiquinol-8 [cytosol]
   Genes: (peg.1157 and peg.2788) or (peg.1372 and peg.2788)

594. Nicotinamide ribonucleotide phosphohydrolase, EC 3.1.3.5
   H2O + Nicotinamide ribonucleotide -> Phosphate + H+ + N-Ribosylnicotinamide  (cytosol)
   Genes: (peg.1353) or (peg.2209) or (peg.2372) or (peg.3338)

595. Pyrophosphate phosphohydrolase, EC 3.6.1.1
   H2O + PPi -> 2 Phosphate + 2 H+  (cytosol)
   Genes: peg.2134

596. PIt6, EC 2.A.20.-.-
   Phosphate [cytosol] + H+ [cytosol] -> Phosphate [extracellular] + H+ [extracellular]
   Genes: (peg.2804) or (peg.3548) or (peg.4242)

597. O-Succinylbenzoyl-CoA 1,4-dihydroxy-2-naphthoate-lyase, EC 4.1.3.36
   Succinylbenzoyl-CoA -> CoA + 1-4-Dihydroxy-2-naphthoate  (cytosol)
   Genes: peg.4237

598. Dipeptide transport via ABC system (ala-gln), EC 3.6.3.23, 3.A.1.5.-
   H2O [cytosol] + ATP [cytosol] + Ala-Gln [extracellular] -> ADP [cytosol] + Phosphate [cytosol] + H+ [cytosol] + Ala-Gln [cytosol]
   Genes: (peg.2735 and peg.2736) or (peg.3688 and peg.3689)

599. D-AlanineD-Alanine ligase (ADP-forming), EC 6.3.2.4
   ATP + 2 D-Alanine -> ADP + Phosphate + H+ + Ala-Ala  (cytosol)
   Genes: peg.1843

600. UDP-N-acetylmuramoyl-L-alanyl-D-glutamyl-meso-2,6-, EC 6.3.2.15
   ATP + Ala-Ala + UDP-N-acetylmuramoyl-L-alanyl-D-gamma-glutamyl-meso-2-6-diaminopimelate -> ADP + Phosphate + H+ + UDP-N-acetylmuramoyl-L-alanyl-D-glutamyl-6-carboxy-L-lysyl-D-alanyl- D-alanine  (cytosol)
   Genes: peg.450

601. L-valine transport in via proton symport
   H+ [extracellular] + L-Valine [extracellular] <-> H+ [cytosol] + L-Valine [cytosol]
   Genes: peg.858

602. Deoxycytidine ion-coupled transport
   H+ [extracellular] + Deoxycytidine [extracellular] <-> H+ [cytosol] + Deoxycytidine [cytosol]
   Genes: (peg.2830 and peg.3109) or (peg.2830 and peg.3459) or (peg.2830 and peg.415) or (peg.2830 and peg.724)

603. ATP phosphohydrolase (protein-secreting), EC 3.6.1.3
   H2O + ATP -> ADP + Phosphate + H+  (cytosol)
   Genes: none (spontaneous)

604. 2-Oxo-4-methyl-3-carboxypentanoate decarboxylation
   H+ + 2-isopropyl-3-oxosuccinate -> CO2 + 4MOP  (cytosol)
   Genes: none (spontaneous)

605. rxn04132
   H2O + 5-Hydroxyisourate -> CO2 + (R)-Allantoin  (cytosol)
   Genes: none (spontaneous)

606. rxn04133
   H2O + 5-Hydroxyisourate -> CO2 + Allantoin  (cytosol)
   Genes: none (spontaneous)

607. H2Ot5
   H2O [cytosol] -> H2O [extracellular]
   Genes: none (spontaneous)

608. CO2 transport via diffusion
   CO2 [extracellular] <-> CO2 [cytosol]
   Genes: none (spontaneous)

609. O2 transport via diffusion
   O2 [extracellular] <-> O2 [cytosol]
   Genes: none (spontaneous)

610. L-glutamate 5-semialdehyde dehydratase (spontaneous)
   L-Glutamate5-semialdehyde -> H2O + H+ + 1-Pyrroline-5-carboxylate  (cytosol)
   Genes: none (spontaneous)

611. rxn05116
   H+ + 2-Amino-3-oxo-4-phosphonooxybutyrate -> CO2 + 3-Amino-2-oxopropyl phosphate  (cytosol)
   Genes: none (spontaneous)

612. rxn03012, EC 3.5.99.-
   L-2-Amino-6-oxopimelate -> H2O + H+ + tetrahydrodipicolinate  (cytosol)
   Genes: none (spontaneous)

613. carbamate hydro-lyase, EC 4.2.1.104
   2 H+ + Carbamate <-> CO2 + NH3  (cytosol)
   Genes: none (spontaneous)

614. L-2-amino-3-oxobutanoate decarboxylation (spontaneous)
   H+ + L-2-Amino-acetoacetate -> CO2 + Aminoacetone  (cytosol)
   Genes: none (spontaneous)

615. rxn04457
   H+ + 5-Hydroxy-2-oxo-4-ureido-2,5-dihydro-1H-imidazole-5-carboxylate -> CO2 + (R)-Allantoin  (cytosol)
   Genes: none (spontaneous)

616. rxn04456, EC 4.1.1.-
   H+ + 5-Hydroxy-2-oxo-4-ureido-2,5-dihydro-1H-imidazole-5-carboxylate -> CO2 + Allantoin  (cytosol)
   Genes: none (spontaneous)

617. 2-Aminoadipate 6-semialdehyde, EC 1.4.1.18
   2-Aminoadipate 6-semialdehyde -> H2O + H+ + delta1-Piperideine-6-L-carboxylate  (cytosol)
   Genes: none (spontaneous)

618. 6-Amino-2-oxohexanoate cyclation
   2-Oxo-6-aminocaproate -> H2O + H+ + delta1-Piperideine-2-carboxylate  (cytosol)
   Genes: none (spontaneous)

619. Urea transport via facilitate diffusion
   Urea [extracellular] <-> Urea [cytosol]
   Genes: none (spontaneous)

620. chlorideion transport out via diffusion
   Cl- [extracellular] <-> Cl- [cytosol]
   Genes: UNIVERSAL

621. magnesium transport via ABC system, EC 3.6.3.2, 7.2.2.m
   H2O [cytosol] + ATP [cytosol] + Mg_Mg [extracellular] -> ADP [cytosol] + Phosphate [cytosol] + H+ [cytosol] + Mg_Mg [cytosol]
   Genes: UNIVERSAL

622. Fe3+-ABC transport, EC 3.6.3.30, 7.2.2.e
   H2O [cytosol] + ATP [cytosol] + fe3 [extracellular] -> ADP [cytosol] + Phosphate [cytosol] + H+ [cytosol] + fe3 [cytosol]
   Genes: UNIVERSAL

623. glycolaldehyde:NAD+ oxidoreductase, EC 1.2.1.21
   H2O + NAD + Glycolaldehyde <-> NADH + 2 H+ + Glycolate  (cytosol)
   Genes: GAPFILLING

624. Glycolate:NADP+ oxidoreductase, EC 1.1.1.79
   NADP + Glycolate <-> NADPH + Glyoxalate + H+  (cytosol)
   Genes: GAPFILLING

625. aldehyde dehydrogenase (glyoxylate, NAD)
   H2O + NAD + Glyoxalate <-> NADH + 2 H+ + Oxalate  (cytosol)
   Genes: (peg.2075) or (peg.328) or (peg.3399) or (peg.3838)

626. ADP-D-glycero-D-manno-heptose 6-epimerase, EC 5.1.3.20
   ADP-D-glycero-D-manno-heptose <-> ADP-L-glycero-D-manno-heptose  (cytosol)
   Genes: GAPFILLING

627. heptosyltransferase II (LPS core synthesis), EC 2.4.1.-
   ADP-L-glycero-D-manno-heptose + heptosyl-kdo2-lipidA <-> ADP + heptosyl-heptosyl-kdo2-lipidA  (cytosol)
   Genes: (peg.2276) or (peg.4175)

628. LPS heptose kinase I (LPS core synthesis), EC 2.7.-.-
   ATP + heptosyl-heptosyl-kdo2-lipidA <-> ADP + phospho-heptosyl-heptosyl-kdo2-lipidA  (cytosol)
   Genes: GAPFILLING

629. heptosyltransferase III (LPS core synthesis), EC 2.4.1.-
   ADP-L-glycero-D-manno-heptose + phospho-heptosyl-heptosyl-kdo2-lipidA <-> ADP + heptosyl-phospho-heptosyl-heptosyl-kdo2-lipidA  (cytosol)
   Genes: GAPFILLING

630. LPS heptose kinase II (LPS core synthesis)
   ATP + heptosyl-phospho-heptosyl-heptosyl-kdo2-lipidA <-> ADP + phospho-heptosyl-phospho-heptosyl-heptosyl-kdo2-lipidA  (cytosol)
   Genes: GAPFILLING

631. 3-deoxy-D-manno-octulosonic acid transferase III (LPS core biosynthesis)
   CMP-KDO + phospho-heptosyl-phospho-heptosyl-heptosyl-kdo2-lipidA <-> CMP + kdo-phospho-heptosyl-phospho-heptosyl-heptosyl-kdo2-lipidA  (cytosol)
   Genes: GAPFILLING

632. heptosyltransferase I (LPS core synthesis), EC 2.4.1.-
   kdo2-lipid a + ADP-L-glycero-D-manno-heptose <-> ADP + heptosyl-kdo2-lipidA  (cytosol)
   Genes: GAPFILLING

633. pyrimidine phosphatase, EC 3.1.3.-
   H2O + 5-Amino-6--5-phosphoribitylaminouracil -> Phosphate + H+ + 4--1-D-Ribitylamino-5-aminouracil  (cytosol)
   Genes: GAPFILLING

634. Manganese-ABC transport, EC 3.6.3.35, 3.A.1.15.-, 7.2.2.c
   H2O [cytosol] + ATP [cytosol] + Mn2+ [extracellular] -> ADP [cytosol] + Phosphate [cytosol] + Mn2+ [cytosol] + H+ [cytosol]
   Genes: GAPFILLING

635. 5-Methylthio-D-ribose transport in/out via proton symport
   H+ [extracellular] + 5-Methylthio-D-ribose [extracellular] <-> H+ [cytosol] + 5-Methylthio-D-ribose [cytosol]
   Genes: GAPFILLING

636. calcium transport via ABC system, EC 3.6.3.-
   H2O [cytosol] + ATP [cytosol] + Ca2+ [extracellular] -> ADP [cytosol] + Phosphate [cytosol] + Ca2+ [cytosol] + H+ [cytosol]
   Genes: AUTOCOMPLETION

637. D-ribose transport out via ABC system, EC 3.A.1.2.-
   H2O [cytosol] + ATP [cytosol] + D-Ribose [cytosol] -> ADP [cytosol] + Phosphate [cytosol] + H+ [cytosol] + D-Ribose [extracellular]
   Genes: peg.577 and peg.578 and peg.579 and peg.580

638. D-Ribose ABC transport, EC 3.6.3.17
   H2O [cytosol] + ATP [cytosol] + D-Ribose [extracellular] -> ADP [cytosol] + Phosphate [cytosol] + H+ [cytosol] + D-Ribose [cytosol]
   Genes: peg.577 and peg.578 and peg.579 and peg.580

639. Copper transport via ABC system
   H2O [cytosol] + ATP [cytosol] + Cu2+ [extracellular] -> ADP [cytosol] + Phosphate [cytosol] + Cu2+ [cytosol] + H+ [cytosol]
   Genes: (peg.2185) or (peg.2840)

640. Copper export via ATPase, EC 3.6.3.-, 3.6.3.4, 3.A.3.-.-
   H2O [cytosol] + ATP [cytosol] + Cu2+ [cytosol] -> ADP [cytosol] + Phosphate [cytosol] + Cu2+ [extracellular] + H+ [cytosol]
   Genes: (peg.2185) or (peg.2840)